Hexuronide and Hexuronate Degradation (SMP0437846)

Organism: Dyadobacter beijingensis DSM 21582
Category: Metabolite Pathway / Metabolic
Propagated by homology from SMP0000854

Summary
Beta-D-glucuronosides, D-glucuronate and D-fructuronate can be used as a source of carbon for E.coli. They are imported into E.coli's periplasmic space by membrane-associated protein (UidC/gusC), and are further imported into cytoplasm by hydrogen symporter. Beta-glucuronides undergoes hydrolysis by beta-D-glucuronidase to form D-glucuronate. D-glucuronate is isomerized by D-glucuronate isomerase to form D-fructuronate. D-fructuronate is further reduced to D-mannonate by D-mannonate oxidoreductase. D-mannonate dehydratase dehydrated to yield 2-dehydro-3-deoxy-D-gluconate. At this point, a common enzyme, 2-keto-3-deoxygluconokinase, phosphorylates 2-dehydro-3-deoxy-D-gluconate to yield 2-dehydro-3-deoxy-D-gluconate-6-phosphate. This product is then process by KHG/KDPG aldolase which in turn produces D-Glyceraldehyde 3-phosphate and Pyruvic Acid which then go into their respective sub pathways: glycolysis and pyruvate dehydrogenase. The pathway can also start from 3 other points: a hydrogen ion symporter (gluconate/fructuronate transporter GntP) of D-fructuronate, a hydrogen ion symporter (Hexuronate transporter) of aldehydo-D-galacturonate that spontaneously turns into D-tagaturonate. This compound can also be obtained by the reaction of aldehydo-L-galactonate with a NAD dependent l-galactonate oxidoreductase resulting in the release of NADH, hydrogen ion. Tagaturonate then undergoes an NADH-dependent reduction to D-altronate through an altronate oxidoreductase. D-altronate undergoes dehydration to yield 2-dehydro-3-deoxy-D-gluconate, the third and last point where the reaction can start from a hydrogen symporter of a 2-dehydro-3-deoy-D-gluconate.